AGORA2 Helicobacter pylori GAM201Ai: Vitamin A metabolism
Organism: Helicobacter pylori GAM201Ai
4 reactions and 6 genes.
Reactions are grouped by the subsystem they have in other AGORA2 strains.

reaction | equation | compartment | EC | gene rule | PMID
RDH1: Retinol Dehydrogenase (All-Trans) | NAD+ + All-trans-Retinol ⇌ H+ + NADH + All-trans-Retinal | cytoplasm | 1.1.1.1, 1.1.1.105 | WP_025453076.1 or HMPREF1403_RS03515 or HMPREF1403_RS05735 | -
RETI1: Retinol Isomerase (11-Cis) | All-trans-Retinol ⇌ 11-cis-retinol | cytoplasm | 5.2.1.7 | WP_001934357.1 | -
HMR_6671: Long-Chain-Alcohol O-Fatty-Acyltransferase | Palmitoyl-CoA (n-C16:0CoA) + 11-cis-retinol ⇌ 11-Cis-Retinyl-Palmitate + CoA | cytoplasm | 2.3.1.75, 2.3.1.76, 2.3.1.135 | WP_025453202.1 or HMPREF1403_RS08575 | -
RTNLAT: Acyl-CoA:retinol O-acyltransferase | Acyl coenzyme A + All-trans-Retinol ⇌ Retinyl Ester + CoA + H+ | cytoplasm | - | HMPREF1403_RS08575 or WP_025453202.1 | -